Pathway: Nucleotide metabolism - Streptomyces auratus
KEGG pathway sauh01232
Organism: Streptomyces auratus (Prokaryotes > Bacteria > Actinomycetota > Streptomyces)
Projected from a reference pathway through KEGG orthologs, so not all of it need apply to this organism.
Class: Pathway map

## Deoxyribonucleotide biosynthesis, ADP/GDP/CDP/UDP => dATP/dGTP/dCTP/dUTP (module M00053, complete in this genome)
1) ADP => dADP. dADP + Thioredoxin disulfide + H2O <=> Thioredoxin + ADP (R02017, EC 1.17.4.1). Catalysed by ribonucleoside-diphosphate reductase alpha chain: SU9_023445, SU9_026085; ribonucleoside-diphosphate reductase beta chain: SU9_023440.
2) dADP <=> dATP. ATP + dADP <=> ADP + dATP (R01137, EC 2.7.4.6). Catalysed by nucleoside-diphosphate kinase: ndk (SU9_010905), SU9_011290.
3) New starting compound: GDP => dGDP. dGDP + Thioredoxin disulfide + H2O <=> GDP + Thioredoxin (R02019, EC 1.17.4.1). Catalysed by ribonucleoside-diphosphate reductase alpha chain: SU9_023445, SU9_026085; ribonucleoside-diphosphate reductase beta chain: SU9_023440.
4) dGDP <=> dGTP. ATP + dGDP <=> ADP + dGTP (R01857, EC 2.7.4.6). Catalysed by nucleoside-diphosphate kinase: ndk, SU9_011290.
5) New starting compound: CDP => dCDP. dCDP + Thioredoxin disulfide + H2O <=> Thioredoxin + CDP (R02024, EC 1.17.4.1). Catalysed by ribonucleoside-diphosphate reductase alpha chain: SU9_023445, SU9_026085; ribonucleoside-diphosphate reductase beta chain: SU9_023440.
6) dCDP <=> dCTP. ATP + dCDP <=> ADP + dCTP (R02326, EC 2.7.4.6). Catalysed by nucleoside-diphosphate kinase: ndk, SU9_011290.
7) New starting compound: UDP <=> dUDP. dUDP + Thioredoxin disulfide + H2O <=> Thioredoxin + UDP (R02018, EC 1.17.4.1). Catalysed by ribonucleoside-diphosphate reductase alpha chain: SU9_023445, SU9_026085; ribonucleoside-diphosphate reductase beta chain: SU9_023440.
8) dUDP <=> dUTP. ATP + dUDP <=> ADP + dUTP (R02331, EC 2.7.4.6). Catalysed by nucleoside-diphosphate kinase: ndk, SU9_011290.

## Pyrimidine deoxyribonucleotide biosynthesis, UDP => dTTP (module M00938, complete in this genome)
1) UDP <=> dUDP. Reaction R02018 (SU9_023445, SU9_026085, SU9_023440), as in step 7 of module M00053.
2) dUDP <=> dUTP. Reaction R02331 (ndk, SU9_011290), as in step 8 of module M00053.
3) dUTP => dUMP. dUTP + H2O <=> dUMP + Diphosphate (R02100, EC 3.6.1.23). Catalysed by dUTP diphosphatase: dut (SU9_026360).
4) dUMP => dTMP. 5,10-Methylenetetrahydrofolate + dUMP + NADPH + H+ <=> Tetrahydrofolate + dTMP + NADP+ (R06613, EC 2.1.1.148). Catalysed by thymidylate synthase (FAD): SU9_025795.
5) dTMP => dTDP. ATP + dTMP <=> ADP + dTDP (R02094, EC 2.7.4.9). Catalysed by dTMP kinase: SU9_018705.
6) dTDP <=> dTTP. ATP + dTDP <=> ADP + dTTP (R02093, EC 2.7.4.6). Catalysed by nucleoside-diphosphate kinase: ndk, SU9_011290.

## Guanine ribonucleotide biosynthesis, IMP => GDP,GTP (module M00050, complete in this genome)
1) IMP => Xanthosine 5'-phosphate. IMP + NAD+ + H2O <=> Xanthosine 5'-phosphate + NADH + H+ (R01130, EC 1.1.1.205). Catalysed by IMP dehydrogenase: SU9_014485, guaB (SU9_014490).
2) Xanthosine 5'-phosphate => GMP. ATP + Xanthosine 5'-phosphate + Ammonia <=> AMP + Diphosphate + GMP (R01230, EC 6.3.5.2). Catalysed by GMP synthase (glutamine-hydrolysing): guaA (SU9_020645). Alternatively: ATP + Xanthosine 5'-phosphate + L-Glutamine + H2O <=> AMP + Diphosphate + GMP + L-Glutamate (R01231, EC 6.3.5.2). Catalysed by GMP synthase (glutamine-hydrolysing): guaA.
3) GMP <=> GDP. ATP + GMP <=> ADP + GDP (R00332, EC 2.7.4.8). Catalysed by guanylate kinase: gmk (SU9_005105).
4) GDP <=> GTP. ATP + GDP <=> ADP + GTP (R00330, EC 2.7.4.6). Catalysed by nucleoside-diphosphate kinase: ndk, SU9_011290.

## Pyrimidine ribonucleotide biosynthesis, UMP => UDP/UTP,CDP/CTP (module M00052, complete in this genome)
1) UMP <=> UDP. ATP + UMP <=> ADP + UDP (R00158, EC 2.7.4.22). Catalysed by uridylate kinase: SU9_025350.
2) UDP <=> UTP. ATP + UDP <=> ADP + UTP (R00156, EC 2.7.4.6). Catalysed by nucleoside-diphosphate kinase: ndk, SU9_011290.
3) UTP => CTP. ATP + UTP + Ammonia <=> ADP + Orthophosphate + CTP (R00571, EC 6.3.4.2). Catalysed by CTP synthase: SU9_006765. Alternatively: ATP + UTP + L-Glutamine + H2O <=> ADP + Orthophosphate + CTP + L-Glutamate (R00573, EC 6.3.4.2). Catalysed by CTP synthase: SU9_006765.
4) CTP <=> CDP. ATP + CDP <=> ADP + CTP (R00570, EC 2.7.4.6). Catalysed by nucleoside-diphosphate kinase: ndk, SU9_011290.

## Adenine ribonucleotide degradation, AMP => Urate (module M00958, complete in this genome)
1) AMP => IMP. Reaction R00181. No gene is listed for this step.
2) IMP => Inosine. IMP + H2O <=> Inosine + Orthophosphate (R01126, EC 3.1.3.5). Catalysed by 5'-nucleotidase: SU9_005570, SU9_019830; 5'-nucleotidase: SU9_012105.
3) From the substrate of step 1: AMP => Adenosine. AMP + H2O <=> Adenosine + Orthophosphate (R00183, EC 3.1.3.5). Catalysed by 5'-nucleotidase: SU9_005570, SU9_019830; 5'-nucleotidase: SU9_012105.
4) Adenosine => Inosine. Adenosine + H2O <=> Inosine + Ammonia (R01560, EC 3.5.4.4). Catalysed by adenosine deaminase: SU9_014910, SU9_021625; purine-nucleoside/S-methyl-5'-thioadenosine phosphorylase / adenosine deaminase: pgeF (SU9_008295).
5) Inosine <=> Hypoxanthine. Inosine + Orthophosphate <=> Hypoxanthine + alpha-D-Ribose 1-phosphate (R01863, EC 2.4.2.1). Catalysed by purine-nucleoside phosphorylase: SU9_021720; purine-nucleoside/S-methyl-5'-thioadenosine phosphorylase / adenosine deaminase: pgeF.
6) Hypoxanthine => Xanthine. Hypoxanthine + NAD+ + H2O <=> Xanthine + NADH + H+ (R01768, EC 1.17.1.4). Catalysed by xanthine dehydrogenase YagR molybdenum-binding subunit: SU9_001425, SU9_027890, SU9_030375, SU9_032565; xanthine dehydrogenase YagS FAD-binding subunit: SU9_001420, SU9_027885, SU9_030370, SU9_032560; xanthine dehydrogenase YagT iron-sulfur-binding subunit: SU9_001415, SU9_027880, SU9_030365, SU9_032555.
7) Xanthine => Urate. Xanthine + NAD+ + H2O <=> Urate + NADH + H+ (R02103, EC 1.17.1.4). Catalysed by xanthine dehydrogenase YagR molybdenum-binding subunit: SU9_001425, SU9_027890, SU9_030375, SU9_032565; xanthine dehydrogenase YagS FAD-binding subunit: SU9_001420, SU9_027885, SU9_030370, SU9_032560; xanthine dehydrogenase YagT iron-sulfur-binding subunit: SU9_001415, SU9_027880, SU9_030365, SU9_032555.

## Adenine ribonucleotide biosynthesis, IMP => ADP,ATP (module M00049, complete in this genome)
1) IMP => N6-(1,2-Dicarboxyethyl)-AMP. GTP + IMP + L-Aspartate <=> GDP + Orthophosphate + N6-(1,2-Dicarboxyethyl)-AMP (R01135, EC 6.3.4.4). Catalysed by adenylosuccinate synthase: SU9_015995.
2) N6-(1,2-Dicarboxyethyl)-AMP => AMP. N6-(1,2-Dicarboxyethyl)-AMP <=> Fumarate + AMP (R01083, EC 4.3.2.2). Catalysed by adenylosuccinate lyase: SU9_031340.
3) AMP <=> ADP. ATP + AMP <=> 2 ADP (R00127, EC 2.7.4.3). Catalysed by adenylate kinase: SU9_014715.
4) ADP <=> ATP. ATP + NDP <=> ADP + Nucleoside triphosphate (R00331, EC 2.7.4.6). Catalysed by nucleoside-diphosphate kinase: ndk, SU9_011290.

## Guanine ribonucleotide degradation, GMP => Urate (module M00959, complete in this genome)
1) GMP => Guanosine. GMP + H2O <=> Guanosine + Orthophosphate (R01227, EC 3.1.3.5). Catalysed by 5'-nucleotidase: SU9_005570, SU9_019830; 5'-nucleotidase: SU9_012105.
2) Guanosine <=> Guanine. Guanosine + Orthophosphate <=> Guanine + alpha-D-Ribose 1-phosphate (R02147, EC 2.4.2.1). Catalysed by purine-nucleoside phosphorylase: SU9_021720; purine-nucleoside/S-methyl-5'-thioadenosine phosphorylase / adenosine deaminase: pgeF.
3) Guanine => Xanthine. Guanine + H2O <=> Xanthine + Ammonia (R01676, EC 3.5.4.3). Catalysed by guanine deaminase: SU9_004230.
4) Xanthine => Urate. Reaction R02103 (SU9_001425, SU9_027890, SU9_030375, SU9_032565, SU9_001420, SU9_027885, SU9_030370, SU9_032560, SU9_001415, SU9_027880, SU9_030365, SU9_032555), as in step 7 of module M00958.

## Further reactions
Adenine <=> AMP. AMP + Diphosphate <=> Adenine + 5-Phospho-alpha-D-ribose 1-diphosphate (R00190, EC 2.4.2.7). Catalysed by adenine phosphoribosyltransferase: SU9_005275.
Adenine => Hypoxanthine. Adenine + H2O <=> Hypoxanthine + Ammonia (R01244, EC 3.5.4.2). Catalysed by adenine deaminase: SU9_010185.
Hypoxanthine => IMP. IMP + Diphosphate <=> Hypoxanthine + 5-Phospho-alpha-D-ribose 1-diphosphate (R01132, EC 2.4.2.8). Catalysed by hypoxanthine phosphoribosyltransferase: hpt (SU9_019175).
GMP => IMP. IMP + Ammonia + NADP+ <=> GMP + NADPH + H+ (R01134, EC 1.7.1.7). Catalysed by GMP reductase: SU9_005025.
dGTP => Deoxyguanosine. dGTP + H2O <=> Deoxyguanosine + Triphosphate (R01856, EC 3.1.5.1). Catalysed by dGTPase: SU9_010175, dgt (SU9_024450).
dGMP => Deoxyguanosine. dGMP + H2O <=> Deoxyguanosine + Orthophosphate (R01968, EC 3.1.3.5). Catalysed by 5'-nucleotidase: SU9_005570, SU9_019830; 5'-nucleotidase: SU9_012105.
Deoxyguanosine <=> Guanine. Deoxyguanosine + Orthophosphate <=> Guanine + 2-Deoxy-D-ribose 1-phosphate (R01969, EC 2.4.2.1). Catalysed by purine-nucleoside phosphorylase: SU9_021720.
Guanine => GMP. GMP + Diphosphate <=> Guanine + 5-Phospho-alpha-D-ribose 1-diphosphate (R01229, EC 2.4.2.8). Catalysed by hypoxanthine phosphoribosyltransferase: hpt.
dGMP <=> dGDP. ATP + dGMP <=> ADP + dGDP (R02090, EC 2.7.4.8). Catalysed by guanylate kinase: gmk.
Cytosine => Uracil. Cytosine + H2O <=> Uracil + Ammonia (R00974, EC 3.5.4.1). Catalysed by cytosine/creatinine deaminase: SU9_014945; cytosine/creatinine deaminase: SU9_015330.
Uracil => UMP. UMP + Diphosphate <=> Uracil + 5-Phospho-alpha-D-ribose 1-diphosphate (R00966, EC 2.4.2.9). Catalysed by uracil phosphoribosyltransferase: upp (SU9_018080); pyrimidine operon attenuation protein / uracil phosphoribosyltransferase: pyrR (SU9_005150).
UMP => Uridine. UMP + H2O <=> Uridine + Orthophosphate (R00963, EC 3.1.3.5). Catalysed by 5'-nucleotidase: SU9_005570, SU9_019830; 5'-nucleotidase: SU9_012105.
Uridine => Uracil. Uridine + H2O <=> Uracil + D-Ribose (R01080, EC 3.2.2.3). Catalysed by inosine/uridine nucleosidase: SU9_030565.
CMP => Cytidine. CMP + H2O <=> Cytidine + Orthophosphate (R00511, EC 3.1.3.5). Catalysed by 5'-nucleotidase: SU9_005570, SU9_019830; 5'-nucleotidase: SU9_012105.
CMP <=> CDP. ATP + CMP <=> ADP + CDP (R00512, EC 2.7.4.25). Catalysed by CMP/dCMP kinase: SU9_006705.
Cytidine => Uridine. Cytidine + H2O <=> Uridine + Ammonia (R01878, EC 3.5.4.5). Catalysed by cytidine deaminase: SU9_000370, SU9_021540.
dUMP => dUDP. ATP + dUMP <=> ADP + dUDP (R02098, EC 2.7.4.9). Catalysed by dTMP kinase: SU9_018705.
dUMP => Deoxyuridine. dUMP + H2O <=> Deoxyuridine + Orthophosphate (R02102, EC 3.1.3.5). Catalysed by 5'-nucleotidase: SU9_005570, SU9_019830; 5'-nucleotidase: SU9_012105.
Deoxyuridine => dUMP. ATP + Deoxyuridine <=> ADP + dUMP (R02099, EC 2.7.1.21). Catalysed by thymidine kinase: SU9_026275.
dCMP => Deoxycytidine. dCMP + H2O <=> Deoxycytidine + Orthophosphate (R01664, EC 3.1.3.5). Catalysed by 5'-nucleotidase: SU9_005570, SU9_019830; 5'-nucleotidase: SU9_012105.
dCMP <=> dCDP. ATP + dCMP <=> ADP + dCDP (R01665, EC 2.7.4.25). Catalysed by CMP/dCMP kinase: SU9_006705.
Deoxycytidine => Deoxyuridine. Deoxycytidine + H2O <=> Deoxyuridine + Ammonia (R02485, EC 3.5.4.5). Catalysed by cytidine deaminase: SU9_000370, SU9_021540.
dCTP => dUTP. dCTP + H2O <=> dUTP + Ammonia (R02325, EC 3.5.4.13). Catalysed by dCTP deaminase: SU9_016190.
dTMP => Thymidine. dTMP + H2O <=> Thymidine + Orthophosphate (R01569, EC 3.1.3.5). Catalysed by 5'-nucleotidase: SU9_005570, SU9_019830; 5'-nucleotidase: SU9_012105.
Thymidine => dTMP. ATP + Thymidine <=> ADP + dTMP (R01567, EC 2.7.1.21). Catalysed by thymidine kinase: SU9_026275.
Thymidine <=> Thymine. Thymidine + Orthophosphate <=> Thymine + 2-Deoxy-D-ribose 1-phosphate (R01570, EC 2.4.2.4). Catalysed by thymidine phosphorylase: SU9_021585.
dTTP => dTMP. dTTP + H2O <=> dTMP + Diphosphate (R11323, EC 3.6.1.-). Catalysed by nucleoside triphosphate pyrophosphatase: maf (SU9_021795).
Inosine => Hypoxanthine. Inosine + H2O <=> Hypoxanthine + D-Ribose (R01770, EC 3.2.2.2). Catalysed by inosine/uridine nucleosidase: SU9_030565.
Adenosine <=> AMP. ATP + Adenosine <=> ADP + AMP (R00185, EC 2.7.1.20). Catalysed by adenosine kinase: SU9_008665.
Adenosine <=> Adenine. Adenosine + Orthophosphate <=> Adenine + alpha-D-Ribose 1-phosphate (R01561, EC 2.4.2.1). Catalysed by purine-nucleoside phosphorylase: SU9_021720; purine-nucleoside/S-methyl-5'-thioadenosine phosphorylase / adenosine deaminase: pgeF.
Xanthine => Xanthosine 5'-phosphate. Xanthosine 5'-phosphate + Diphosphate <=> Xanthine + 5-Phospho-alpha-D-ribose 1-diphosphate (R02142, EC 2.4.2.8). Catalysed by hypoxanthine phosphoribosyltransferase: hpt.
Xanthosine 5'-phosphate => Xanthosine. Xanthosine 5'-phosphate + H2O <=> Xanthosine + Orthophosphate (R02719, EC 3.1.3.5). Catalysed by 5'-nucleotidase: SU9_005570, SU9_019830; 5'-nucleotidase: SU9_012105.
Xanthosine <=> Xanthine. Xanthosine + Orthophosphate <=> Xanthine + alpha-D-Ribose 1-phosphate (R02297, EC 2.4.2.1). Catalysed by purine-nucleoside phosphorylase: SU9_021720.
UTP => UMP. UTP + H2O <=> UMP + Diphosphate (R00662, EC 3.6.1.-). Catalysed by nucleoside triphosphate pyrophosphatase: maf.
CTP => CMP. CTP + H2O <=> CMP + Diphosphate (R00515, EC 3.6.1.-). Catalysed by nucleoside triphosphate pyrophosphatase: maf.
XTP => Xanthosine 5'-phosphate. XTP + H2O <=> Xanthosine 5'-phosphate + Diphosphate (R02720, EC 3.6.1.66). Catalysed by XTP/dITP diphosphohydrolase: rdgB (SU9_012300).
dIDP <=> dITP. ATP + dIDP <=> ADP + dITP (R03530, EC 2.7.4.6). Catalysed by nucleoside-diphosphate kinase: ndk, SU9_011290.
dITP => 2'-Deoxyinosine 5'-phosphate. dITP + H2O <=> 2'-Deoxyinosine 5'-phosphate + Diphosphate (R03531, EC 3.6.1.66). Catalysed by XTP/dITP diphosphohydrolase: rdgB.
2'-Deoxyinosine 5'-phosphate => Deoxyinosine. 2'-Deoxyinosine 5'-phosphate + H2O <=> Deoxyinosine + Orthophosphate (R12958, EC 3.1.3.5). Catalysed by 5'-nucleotidase: SU9_005570, SU9_019830; 5'-nucleotidase: SU9_012105.
Deoxyinosine <=> Hypoxanthine. Deoxyinosine + Orthophosphate <=> Hypoxanthine + 2-Deoxy-D-ribose 1-phosphate (R02748, EC 2.4.2.1). Catalysed by purine-nucleoside phosphorylase: SU9_021720.
IDP <=> ITP. ATP + IDP <=> ADP + ITP (R00722, EC 2.7.4.6). Catalysed by nucleoside-diphosphate kinase: ndk, SU9_011290.
dAMP <=> dADP. ATP + dAMP <=> ADP + dADP (R01547, EC 2.7.4.3). Catalysed by adenylate kinase: SU9_014715.
dAMP => Deoxyadenosine. dAMP + H2O <=> Deoxyadenosine + Orthophosphate (R02088, EC 3.1.3.5). Catalysed by 5'-nucleotidase: SU9_005570, SU9_019830; 5'-nucleotidase: SU9_012105.
Deoxyadenosine => Deoxyinosine. Deoxyadenosine + H2O <=> Deoxyinosine + Ammonia (R02556, EC 3.5.4.4). Catalysed by adenosine deaminase: SU9_014910, SU9_021625.
Deoxyadenosine <=> Adenine. Deoxyadenosine + Orthophosphate <=> Adenine + 2-Deoxy-D-ribose 1-phosphate (R02557, EC 2.4.2.1). Catalysed by purine-nucleoside phosphorylase: SU9_021720.

## Modules complete in this genome
Adenine ribonucleotide biosynthesis, IMP => ADP,ATP (M00049)
Guanine ribonucleotide biosynthesis, IMP => GDP,GTP (M00050)
Pyrimidine ribonucleotide biosynthesis, UMP => UDP/UTP,CDP/CTP (M00052)
Deoxyribonucleotide biosynthesis, ADP/GDP/CDP/UDP => dATP/dGTP/dCTP/dUTP (M00053)
Pyrimidine deoxyribonucleotide biosynthesis, UDP => dTTP (M00938)
Guanine ribonucleotide degradation, GMP => Urate (M00959)
Adenine ribonucleotide degradation, AMP => Urate (M00958)
